One subsystem of GCA_003697165.2 (dienerlab/2026_strain_course), a genome-scale metabolic model of an organism or community that the file does not name: 4 reactions and 9 genes.

reaction | equation | compartment | EC | gene rule | PMID
pyruvate:NAD+ 2-oxidoreductase (CoA-acetylating) | Pyruvate + NAD + CoA => CO2 + NADH + Acetyl-CoA | cytosol | 1.2.1.104 | CP033092_2_3654 | -
acetyl-CoA:phosphate acetyltransferase | Phosphate + Acetyl-CoA <=> CoA + Acetylphosphate | cytosol | 2.3.1.8 | CP033092_2_1356 or CP033092_2_1544 | -
ATP:acetate phosphotransferase | ATP + Acetate <=> ADP + Acetylphosphate | cytosol | 2.7.2.1 | CP033092_2_1353 or CP033092_2_1354 or CP033092_2_1545 or CP033092_2_2045 or CP033092_2_4087 or CP033092_2_591 | -
ATP:propanoate phosphotransferase | ATP + Propionate <=> ADP + Propionyl phosphate | cytosol | 2.7.2.15, 2.7.2.1 | CP033092_2_1353 or CP033092_2_1354 or CP033092_2_1545 or CP033092_2_2045 or CP033092_2_4087 or CP033092_2_591 | -

Genes: CP033092_2_3654, CP033092_2_1356, CP033092_2_1544, CP033092_2_1353, CP033092_2_1354, CP033092_2_1545, CP033092_2_2045, CP033092_2_4087, CP033092_2_591

Subsystem: pyruvate fermentation to acetate II